Butanoate metabolism in Citrobacter amalonaticus
Subsystem of KBase model GCF_001558935.1, a genome-scale metabolic model of Citrobacter amalonaticus. It holds 3 reactions and 8 genes.
The model file names no subsystems; reactions are grouped by the subsystem or pathway that their identifiers have in BiGG, VMH, KEGG or MetaCyc, so a group may be only a fragment of its pathway.

- Acetate + Butyryl-CoA ⇌ Acetyl-CoA + Butyrate in the cytosol. Butanoyl-CoA:acetate CoA-transferase (EC 2.8.3.8), encoded by AL524_RS11080 and AL524_RS01285 and AL524_RS16295 and AL524_RS01280 and AL524_RS11075.
- NAD + D-Malate → NADH + CO2 + Pyruvate in the cytosol. (R)-Malate:NAD+ oxidoreductase (decarboxylating) (EC 1.1.1.83), encoded by AL524_RS13690.
- ATP + CoA + Acetoacetate → PPi + AMP + H+ + Acetoacetyl-CoA in the cytosol. Acetoacetate:CoA ligase (AMP-forming) (EC 6.2.1.16), encoded by AL524_RS13680 and AL524_RS17575.